Transport [c, e] in Saccharomyces cerevisiae S288C
Subsystem of Model Exported from COBRA Toolbox (hongzhonglu/yeast_GEM_multi_omics_analysis), a genome-scale metabolic model of Saccharomyces cerevisiae S288C. It holds 195 reactions and 85 genes.

reaction | equation | compartment | EC | gene rule | PMID
r_0227: ATPase, cytosolic | ATP + H2O → ADP + H+ + phosphate | cytoplasm | - | (PMP1 [YCR024C-A] and PMP2 [YEL017C-A] and PMA1 [YGL008C]) or (PMP1 [YCR024C-A] and PMP2 [YEL017C-A] and PMA2 [YPL036W]) or YND1 [YER005W] | -
r_1096: (R)-mevalonate transport | (R)-mevalonate (s_0029) ⇌ (R)-mevalonate (s_0028) | cytoplasm | - | AQR1 [YNL065W] or JEN1 [YKL217W] | -
r_1097: (R,R)-butanediol transport | (R,R)-2,3-butanediol (s_0035) ⇌ (R,R)-2,3-butanediol (s_0036) | cytoplasm | - | - | -
r_1098: 2-methylbutyl transport | 2-methylbutyl acetate (s_0172) → 2-methylbutyl acetate (s_0173) | cytoplasm | - | - | -
r_1103: 5-formyltetrahydrofolic acid transport | 5-formyltetrahydrofolic acid (s_0320) ⇌ 5-formyltetrahydrofolic acid (s_0319) | cytoplasm | - | - | -
r_1107: acetic ester transport | ethyl acetate (s_0685) → ethyl acetate (s_0686) | cytoplasm | - | - | -
r_1108: adenine transport | adenine (s_0384) + H+ (s_0796) → adenine (s_0383) + H+ (s_0794) | cytoplasm | - | FCY2 [YER056C] or FCY21 [YER060W] or FCY22 [YER060W-A] | -
r_1115: ammonia transport | ammonium (s_0420) ⇌ ammonium (s_0419) | cytoplasm | - | ATO3 [YDR384C] or MEP1 [YGR121C] or MEP2 [YNL142W] or MEP3 [YPR138C] | -
r_1119: biotin uptake | biotin (s_0452) + H+ (s_0796) → biotin (s_0451) + H+ (s_0794) | cytoplasm | - | VHT1 [YGR065C] | -
r_1133: cytosine transport | cytosine (s_0546) + H+ (s_0796) → cytosine (s_0545) + H+ (s_0794) | cytoplasm | - | FCY2 [YER056C] or FCY21 [YER060W] or FCY22 [YER060W-A] or TPN1 [YGL186C] | -
r_1134: D-fructose transport | D-fructose (s_0554) → D-fructose (s_0553) | cytoplasm | - | HXT15 [YDL245C] or HXT7 [YDR342C] or HXT6 [YDR343C] or HXT3 [YDR345C] or HXT13 [YEL069C] or HXT10 [YFL011W] or HXT4 [YHR092C] or HXT1 [YHR094C] or HXT5 [YHR096C] or HXT8 [YJL214W] or HXT9 [YJL219W] or HXT16 [YJR158W] or HXT2 [YMR011W] or HXT17 [YNR072W] or HXT11 [YOL156W] | -
r_1164: folic acid transport | folate (s_0720) ⇌ folate (s_0719) | cytoplasm | - | - | -
r_1166: glucose transport | D-glucose (s_0565) → D-glucose (s_0563) | cytoplasm | - | HXT15 [YDL245C] or MPH2 [YDL247W] or HXT7 [YDR342C] or HXT6 [YDR343C] or HXT3 [YDR345C] or STL1 [YDR536W] or HXT13 [YEL069C] or HXT10 [YFL011W] or HXT4 [YHR092C] or HXT1 [YHR094C] or HXT5 [YHR096C] or HXT8 [YJL214W] or HXT9 [YJL219W] or HXT16 [YJR158W] or MPH3 [YJR160C] or GAL2 [YLR081W] or HXT2 [YMR011W] or HXT17 [YNR072W] or HXT11 [YOL156W] or CIN10 [YDR387C] | -
r_1167: glutathione transport | glutathione (s_0751) → glutathione (s_0750) | cytoplasm | - | OPT1 [YJL212C] | -
r_1173: glycine transport | H+ (s_0796) + L-glycine (s_1004) ⇌ H+ (s_0794) + L-glycine (s_1003) | cytoplasm | - | AGP1 [YCL025C] or GAP1 [YKR039W] or TAT2 [YOL020W] or PUT4 [YOR348C] or DIP5 [YPL265W] | -
r_1176: guanine transport | guanine (s_0788) + H+ (s_0796) ⇌ guanine (s_0787) + H+ (s_0794) | cytoplasm | - | FCY2 [YER056C] or FCY21 [YER060W] or FCY22 [YER060W-A] | -
r_1177: inositol transport | H+ (s_0796) + myo-inositol (s_1154) → H+ (s_0794) + myo-inositol (s_1153) | cytoplasm | - | ITR1 [YDR497C] or ITR2 [YOL103W] | -
r_1178: iron (II) transport | iron(2+) (s_0925) → iron(2+) (s_0924) | cytoplasm | - | FET4 [YMR319C] or FET3 [YMR058W] | -
r_1180: isoamyl acetate transport | isoamyl acetate (s_0927) → isoamyl acetate (s_0928) | cytoplasm | - | - | -
r_1181: isobutyl acetate transport | isobutyl acetate (s_0935) → isobutyl acetate (s_0936) | cytoplasm | - | - | -
r_1183: L-alanine transport | H+ (s_0796) + L-alanine (s_0956) ⇌ H+ (s_0794) + L-alanine (s_0955) | cytoplasm | - | AGP1 [YCL025C] or GAP1 [YKR039W] or PUT4 [YOR348C] or DIP5 [YPL265W] | -
r_1186: L-asparagine transport | H+ (s_0796) + L-asparagine (s_0970) ⇌ H+ (s_0794) + L-asparagine (s_0969) | cytoplasm | - | AGP1 [YCL025C] or GNP1 [YDR508C] or GAP1 [YKR039W] or DIP5 [YPL265W] | -
r_1190: L-aspartate transport | H+ (s_0796) + L-aspartate (s_0974) ⇌ H+ (s_0794) + L-aspartate (s_0973) | cytoplasm | - | AGP3 [YFL055W] or GAP1 [YKR039W] or DIP5 [YPL265W] | -
r_1192: L-cystine transport | H+ (s_0796) + L-cysteine (s_0982) ⇌ H+ (s_0794) + L-cysteine (s_0981) | cytoplasm | - | BAP2 [YBR068C] or TAT1 [YBR069C] or AGP1 [YCL025C] or BAP3 [YDR046C] or GNP1 [YDR508C] or GAP1 [YKR039W] or TAT2 [YOL020W] | -
r_1196: L-glutamate transport | H+ (s_0796) + L-glutamate (s_0992) ⇌ H+ (s_0794) + L-glutamate (s_0991) | cytoplasm | - | AGP1 [YCL025C] or AGP3 [YFL055W] or GAP1 [YKR039W] or DIP5 [YPL265W] | -
r_1199: L-glutamine transport | H+ (s_0796) + L-glutamine (s_1000) ⇌ H+ (s_0794) + L-glutamine (s_0999) | cytoplasm | - | AGP1 [YCL025C] or GNP1 [YDR508C] or GAP1 [YKR039W] or DIP5 [YPL265W] | -
r_1201: L-histidine transport | H+ (s_0796) + L-histidine (s_1007) ⇌ H+ (s_0794) + L-histidine (s_1006) | cytoplasm | - | TAT1 [YBR069C] or HIP1 [YGR191W] or GAP1 [YKR039W] | -
r_1205: L-isoleucine transport | H+ (s_0796) + L-isoleucine (s_1017) ⇌ H+ (s_0794) + L-isoleucine (s_1016) | cytoplasm | - | BAP2 [YBR068C] or TAT1 [YBR069C] or AGP1 [YCL025C] or BAP3 [YDR046C] or GAP1 [YKR039W] | -
r_1211: L-leucine transport | H+ (s_0796) + L-leucine (s_1022) ⇌ H+ (s_0794) + L-leucine (s_1021) | cytoplasm | - | BAP2 [YBR068C] or TAT1 [YBR069C] or AGP1 [YCL025C] or BAP3 [YDR046C] or GNP1 [YDR508C] or GAP1 [YKR039W] | -
r_1214: L-methionine transport | H+ (s_0796) + L-methionine (s_1030) ⇌ H+ (s_0794) + L-methionine (s_1029) | cytoplasm | - | BAP2 [YBR068C] or AGP1 [YCL025C] or BAP3 [YDR046C] or GNP1 [YDR508C] or MUP1 [YGR055W] or MUP3 [YHL036W] or GAP1 [YKR039W] | -
r_1215: L-phenylalanine transport | H+ (s_0796) + L-phenylalanine (s_1033) ⇌ H+ (s_0794) + L-phenylalanine (s_1032) | cytoplasm | - | BAP2 [YBR068C] or AGP1 [YCL025C] or BAP3 [YDR046C] or GAP1 [YKR039W] or TAT2 [YOL020W] | -
r_1217: L-serine transport | H+ (s_0796) + L-serine (s_1041) ⇌ H+ (s_0794) + L-serine (s_1039) | cytoplasm | - | AGP1 [YCL025C] or GNP1 [YDR508C] or AGP3 [YFL055W] or GAP1 [YKR039W] or DIP5 [YPL265W] or TMS1 [YDR105C] | -
r_1218: L-threonine transport | H+ (s_0796) + L-threonine (s_1046) ⇌ H+ (s_0794) + L-threonine (s_1045) | cytoplasm | - | AGP1 [YCL025C] or GNP1 [YDR508C] or GAP1 [YKR039W] | -
r_1219: L-tryptophan transport | H+ (s_0796) + L-tryptophan (s_1049) ⇌ H+ (s_0794) + L-tryptophan (s_1048) | cytoplasm | - | BAP2 [YBR068C] or TAT1 [YBR069C] or BAP3 [YDR046C] or GAP1 [YKR039W] or TAT2 [YOL020W] | -
r_1223: L-tyrosine transport | H+ (s_0796) + L-tyrosine (s_1052) ⇌ H+ (s_0794) + L-tyrosine (s_1051) | cytoplasm | - | BAP2 [YBR068C] or TAT1 [YBR069C] or AGP1 [YCL025C] or BAP3 [YDR046C] or GAP1 [YKR039W] or TAT2 [YOL020W] | -
r_1224: L-valine transport | H+ (s_0796) + L-valine (s_1057) ⇌ H+ (s_0794) + L-valine (s_1056) | cytoplasm | - | BAP2 [YBR068C] or TAT1 [YBR069C] or AGP1 [YCL025C] or BAP3 [YDR046C] or GAP1 [YKR039W] | -
r_1243: phenethyl acetate transport | phenethyl acetate (s_1316) → phenethyl acetate (s_1317) | cytoplasm | - | - | -
r_1244: phosphate transport | H+ (s_0796) + phosphate (s_1324) ⇌ H+ (s_0794) + phosphate (s_1322) | cytoplasm | - | PHO89 [YBR296C] or PHO87 [YCR037C] or PHO90 [YJL198W] or PHO84 [YML123C] or PHO91 [YNR013C] | -
r_1249: potassium transport | H+ (s_0796) + potassium (s_1374) ⇌ H+ (s_0794) + potassium (s_1373) | cytoplasm | - | NHX1 [YDR456W] or TRK1 [YJL129C] | -
r_1251: putrescine transport | H+ (s_0794) + putrescine (s_1390) ⇌ H+ (s_0796) + putrescine (s_1389) | cytoplasm | - | TPO1 [YLL028W] or TPO4 [YOR273C] | -
r_1255: S-adenosyl-L-methionine transport | H+ (s_0796) + S-adenosyl-L-methionine (s_1418) → H+ (s_0794) + S-adenosyl-L-methionine (s_1416) | cytoplasm | - | SAM3 [YPL274W] | -
r_1258: sodium proton antiporter | H+ (s_0796) + sodium (s_1437) ⇌ H+ (s_0794) + sodium (s_1438) | cytoplasm | - | NHX1 [YDR456W] or NHA1 [YLR138W] | -
r_1260: spermidine transport | H+ (s_0794) + spermidine (s_1440) ⇌ H+ (s_0796) + spermidine (s_1439) | cytoplasm | - | AGP2 [YBR132C] or DUR3 [YHL016C] or GAP1 [YKR039W] or TPO1 [YLL028W] or TPO4 [YOR273C] or SAM3 [YPL274W] | -
r_1262: spermine transport | H+ (s_0794) + spermine (s_1443) ⇌ H+ (s_0796) + spermine (s_1442) | cytoplasm | - | TPO2 [YGR138C] or TPO1 [YLL028W] or TPO4 [YOR273C] or TPO3 [YPR156C] | -
r_1266: sulfate uniport | sulphate (s_1468) → sulphate (s_1467) | cytoplasm | - | SUL1 [YBR294W] or SUL2 [YLR092W] | -
r_1268: taurine transport | taurine (s_1471) ⇌ taurine (s_1472) | cytoplasm | - | - | -
r_1277: water diffusion | H2O (s_0805) ⇌ H2O (s_0803) | cytoplasm | - | AQY2 [YLL052C] or AQY1 [YPR192W] | -
r_1573: 2-isopropylmalate transport | 2-isopropylmalate (s_0162) ⇌ 2-isopropylmalate (s_0163) | cytoplasm | - | - | -
r_1575: 2-methyl-1-butanol transport | 2-methylbutanol (s_0169) ⇌ 2-methylbutanol (s_0170) | cytoplasm | - | - | -
r_1578: 2-methylbutanal transport | 2-methylbutanal (s_0166) ⇌ 2-methylbutanal (s_0167) | cytoplasm | - | - | -
r_1582: 2-methylpropanal transport | isobutyraldehyde (s_0937) ⇌ isobutyraldehyde (s_0938) | cytoplasm | - | - | -
r_1590: 2-phenylethanol transport | 2-phenylethanol (s_0186) ⇌ 2-phenylethanol (s_0185) | cytoplasm | - | - | -
r_1597: 3-methyl-oxopentanoate trasport | (S)-3-methyl-2-oxopentanoate (s_0058) ⇌ (S)-3-methyl-2-oxopentanoate (s_0056) | cytoplasm | - | - | -
r_1599: 3-methylbutanal transport | 3-methylbutanal (s_0234) ⇌ 3-methylbutanal (s_0235) | cytoplasm | - | - | -
r_1605: 4-aminobenzoate transport | 4-aminobenzoate (s_0271) ⇌ 4-aminobenzoate (s_0272) | cytoplasm | - | - | -
r_1628: 7,8-diaminononanoate transport | 7,8-diaminononanoate (s_0342) ⇌ 7,8-diaminononanoate (s_0341) | cytoplasm | - | - | -
r_1633: acetaldehyde transport | acetaldehyde (s_0360) ⇌ acetaldehyde (s_0359) | cytoplasm | - | - | -
r_1686: citrate transport | citrate (s_0523) ⇌ citrate (s_0522) | cytoplasm | - | - | -
r_1697: CO2 transport | CO2 (s_0456) ⇌ CO2 (s_0458) | cytoplasm | - | - | -
r_1713: D-glucosamine 6-phosphate uniport | alpha-D-glucosamine 6-phosphate (s_0413) ⇌ alpha-D-glucosamine 6-phosphate (s_0412) | cytoplasm | - | - | -
r_1728: deoxyadenosine transport | 2'-deoxyadenosine (s_0133) → 2'-deoxyadenosine (s_0132) | cytoplasm | - | - | -
r_1731: deoxycytidine transport | deoxycytidine (s_0611) → deoxycytidine (s_0610) | cytoplasm | - | - | -
r_1732: deoxyguanosine transport | 2'-deoxyguanosine (s_0135) → 2'-deoxyguanosine (s_0134) | cytoplasm | - | - | -
r_1733: deoxyinosine transport | 2'-deoxyinosine (s_0137) → 2'-deoxyinosine (s_0136) | cytoplasm | - | - | -
r_1750: dTTP uniport | dTTP (s_0651) ⇌ dTTP (s_0650) | cytoplasm | - | - | -
r_1762: ethanol transport | ethanol (s_0680) ⇌ ethanol (s_0681) | cytoplasm | - | - | -
r_1777: myristate (n-C14:0) transport | myristate (s_1163) ⇌ myristate (s_1161) | cytoplasm | - | - | -
r_1795: formate transport | formate (s_0723) ⇌ formate (s_0722) | cytoplasm | - | AQR1 [YNL065W] | -
r_1796: formate transport | fumarate (s_0726) ⇌ fumarate (s_0725) | cytoplasm | - | - | -
r_1813: glycoaldehyde transport | glycolaldehyde (s_0776) ⇌ glycolaldehyde (s_0775) | cytoplasm | - | - | -
r_1816: glyoxylate transport | glyoxylate (s_0779) ⇌ glyoxylate (s_0780) | cytoplasm | - | AQR1 [YNL065W] | -
r_1823: guanosine transport | guanosine (s_0791) → guanosine (s_0790) | cytoplasm | - | - | -
r_1824: H+ diffusion | H+ (s_0796) → H+ (s_0794) | cytoplasm | - | - | -
r_1842: hypoxanthine transport | hypoxanthine (s_0844) ⇌ hypoxanthine (s_0843) | cytoplasm | - | - | -
r_1845: indole-3-acetaldehyde transport | indol-3-ylacetaldehyde (s_0850) ⇌ indol-3-ylacetaldehyde (s_0851) | cytoplasm | - | - | -
r_1848: inosine transport | inosine (s_0857) → inosine (s_0856) | cytoplasm | - | - | -
r_1863: isoamyl alcohol transport | isoamylol (s_0929) ⇌ isoamylol (s_0930) | cytoplasm | - | - | -
r_1868: isobutyl alcohol transport | isobutanol (s_0932) ⇌ isobutanol (s_0933) | cytoplasm | - | - | -
r_1876: L-arabinitol transport | L-arabinitol (s_0962) ⇌ L-arabinitol (s_0961) | cytoplasm | - | - | -
r_1895: L-homoserine transport | L-homoserine (s_1015) ⇌ L-homoserine (s_1014) | cytoplasm | - | - | -
r_1901: L-malate transport | (S)-malate (s_0067) ⇌ (S)-malate (s_0066) | cytoplasm | - | - | -
r_1652: alpha-ketoglutarate/malate transporter | (S)-malate (s_0067) + 2-oxoglutarate (s_0180) ⇌ (S)-malate (s_0066) + 2-oxoglutarate (s_0181) | cytoplasm | - | - | -
r_1588: 2-oxoglutarate transport | 2-oxoglutarate (s_0181) ⇌ 2-oxoglutarate (s_0180) | cytoplasm | - | - | -
r_1972: NMN transport | NMN (s_1225) → NMN (s_1224) | cytoplasm | - | - | -
r_1979: O2 transport | oxygen (s_1277) ⇌ oxygen (s_1275) | cytoplasm | - | - | -
r_1988: oxaloacetate transport | oxaloacetate (s_1271) ⇌ oxaloacetate (s_1272) | cytoplasm | - | - | -
r_1990: oxidized glutathione uniport | glutathione disulfide (s_0755) → glutathione disulfide (s_0754) | cytoplasm | - | OPT1 [YJL212C] | -
r_1998: PAP uniport | adenosine 3',5'-bismonophosphate (s_0391) ⇌ adenosine 3',5'-bismonophosphate (s_0390) | cytoplasm | - | - | -
r_2002: phenylacetaldehyde transport | phenylacetaldehyde (s_1318) ⇌ phenylacetaldehyde (s_1319) | cytoplasm | - | - | -
r_2057: succinate transport | succinate (s_1459) ⇌ succinate (s_1458) | cytoplasm | - | - | -
r_2075: thymidine transport | thymidine (s_1494) ⇌ thymidine (s_1493) | cytoplasm | - | - | -
r_2084: tryptophol transport | tryptophol (s_1529) ⇌ tryptophol (s_1530) | cytoplasm | - | - | -
r_2101: xanthine transport | 9H-xanthine (s_0358) ⇌ 9H-xanthine (s_0357) | cytoplasm | - | - | -
r_2103: xanthosine transport | xanthosine (s_1564) → xanthosine (s_1563) | cytoplasm | - | - | -
r_2136: 14-demethyllanosterol transport | 14-demethyllanosterol (s_2766) ⇌ 14-demethyllanosterol (s_0122) | cytoplasm | - | - | -
r_2139: ergosta-5,7,22,24(28)-tetraen-3beta-ol transport | ergosta-5,7,22,24(28)-tetraen-3beta-ol (s_2768) ⇌ ergosta-5,7,22,24(28)-tetraen-3beta-ol (s_0662) | cytoplasm | - | - | -
r_2184: octanoate (n-C8:0) transport | octanoate (s_1250) ⇌ octanoate (s_1248) | cytoplasm | - | - | -
r_2185: decanoate (n-C10:0) transport | decanoate (s_0597) ⇌ decanoate (s_0595) | cytoplasm | - | - | -
r_2190: butyrate (n-C4:0) transport | butyrate (s_2822) ⇌ butyrate (s_2828) | cytoplasm | - | AQR1 [YNL065W] | -
r_2191: hexanoate (n-C6:0) transport | hexanoate (s_2824) ⇌ hexanoate (s_2829) | cytoplasm | - | AQR1 [YNL065W] | -
r_4224: Sodium transport ATPase 5 (EC 3.6.3.7) | ATP + H2O + sodium → ADP + H+ + phosphate + sodium | cytoplasm | - | ENA5 [YDR038C] or ENA2 [YDR039C] or ENA1 [YDR040C] | -
r_4225: Broad-range acid phosphatase DET1 (EC 3.1.3.-) (Decreased ergosterol transport protein 1) | ATP + H2O + sterols ⇌ ADP + H+ + phosphate + sterols | cytoplasm | - | DET1 [YDR051C] or YOL075C | -
r_4341: glycerol 2-phosphate(2-) transport | glycerol 2-phosphate(2-) (s_4063) ⇌ glycerol 2-phosphate(2-) (s_4062) | cytoplasm | - | - | -
r_4343: L-Threonine phosphate transport in via proton symport | H+ (s_0796) + O-phospho-L-threonine (s_4065) ⇌ H+ (s_0794) + O-phospho-L-threonine (s_4064) | cytoplasm | - | - | -
r_4346: Guanosine transport via proton symport | H+ (s_0796) + guanosine 2'-monophosphate (s_4067) ⇌ H+ (s_0794) + guanosine 2'-monophosphate (s_4066) | cytoplasm | - | - | -
r_4348: Guanosine transport via proton symport(for 3'-GMP) | H+ (s_0796) + 3'-GMP (s_4069) ⇌ H+ (s_0794) + 3'-GMP (s_4068) | cytoplasm | - | - | -
r_4349: 2-Phosphoglycolate transport in/out via proton symport | H+ (s_0796) + 2-phosphoglycolate (s_4070) ⇌ H+ (s_0794) + 2-phosphoglycolate (s_4071) | cytoplasm | - | - | -
r_4352: cysteamine S-phosphate transport via proton symport | cysteamine S-phosphate (s_4075) ⇌ cysteamine S-phosphate (s_4072) | cytoplasm | - | - | -
r_4356: 2-aminobutyrate transport | H+ (s_0796) + 2-aminobutanoate (s_4080) ⇌ H+ (s_0794) + 2-aminobutanoate (s_4079) | cytoplasm | - | - | -
r_4358: Uridine 2'-phosphate transport in via proton symport | H+ (s_0796) + uridine 2'-phosphate (s_4082) ⇌ H+ (s_0794) + uridine 2'-phosphate (s_4081) | cytoplasm | - | - | -
r_4360: 3'-UMP transport in via proton symport | H+ (s_0796) + 3'-UMP (s_4084) ⇌ H+ (s_0794) + 3'-UMP (s_4083) | cytoplasm | - | - | -
r_4364: N-phosphocreatine transport | H+ (s_0796) + N-phosphocreatine (s_4090) ⇌ H+ (s_0794) + N-phosphocreatine (s_4088) | cytoplasm | - | - | -
r_4365: creatinine transport | H+ (s_0796) + creatinine (s_4091) ⇌ H+ (s_0794) + creatinine (s_4089) | cytoplasm | - | - | -
r_4367: L-arginine phosphate transport in/out via proton symport | H+ (s_0796) + N(omega)-phospho-L-arginine (s_4093) ⇌ H+ (s_0794) + N(omega)-phospho-L-arginine (s_4092) | cytoplasm | - | - | -
r_4369: Tripolyphosphate transport in via proton symport | H+ (s_0796) + triphosphate (s_4099) ⇌ H+ (s_0794) + triphosphate (s_4098) | cytoplasm | - | - | -
r_4371: Cytidine- 2'- Monophosphate transport in via proton symport | H+ (s_0796) + cytidine 2'-phosphate (s_4101) ⇌ H+ (s_0794) + cytidine 2'-phosphate (s_4100) | cytoplasm | - | - | -
r_4373: 2',3'-Cyclic UMP transport in via proton symport | H+ (s_0796) + 2',3'-cyclic UMP (s_4103) ⇌ H+ (s_0794) + 2',3'-cyclic UMP (s_4102) | cytoplasm | - | - | -
r_4375: 3-Sulfino-L-alanine transport via proton antiport | H+ (s_0796) + 3-sulfino-L-alanine (s_4105) ⇌ H+ (s_0794) + 3-sulfino-L-alanine (s_4104) | cytoplasm | - | - | -
r_4377: 3AMP transport via diffusion (extracellular to periplasm) | 3'-AMP (s_4107) ⇌ 3'-AMP (s_4106) | cytoplasm | - | - | -
r_4379: Palatinose transport in via proton symport | H+ (s_0796) + 6-O-alpha-D-glucopyranosyl-D-fructofuranose (s_4109) ⇌ H+ (s_0794) + 6-O-alpha-D-glucopyranosyl-D-fructofuranose (s_4108) | cytoplasm | - | - | -
r_4381: Acetylcysteine transport via proton symport | H+ (s_0796) + N-acetyl-L-cysteine (s_4111) ⇌ H+ (s_0794) + N-acetyl-L-cysteine (s_4110) | cytoplasm | - | - | -
r_4383: etrathionate transport via diffusion | tetrathionate (s_4114) ⇌ tetrathionate (s_4112) | cytoplasm | - | - | -
r_4385: 5-Dehydro-D-gluconate transport via proton symport | H+ (s_0796) + 5-dehydro-D-gluconate (s_4118) ⇌ H+ (s_0794) + 5-dehydro-D-gluconate (s_4117) | cytoplasm | - | - | -
r_4389: 2',3'-Cyclic CMP transport in via proton symport | H+ (s_0796) + 2',3'-cyclic CMP (s_4127) ⇌ H+ (s_0794) + 2',3'-cyclic CMP (s_4126) | cytoplasm | - | - | -
r_4391: Methanol diffusion | methanol (s_4123) → methanol (s_4124) | cytoplasm | - | - | -
r_4392: alpha-Methyl-D-glucoside transport via proton symport | H+ (s_0796) + methyl alpha-D-glucopyranoside (s_4125) ⇌ H+ (s_0794) + methyl alpha-D-glucopyranoside (s_4122) | cytoplasm | - | - | -
r_4395: D-tagatose uptake via diffusion | D-tagatose (s_4130) ⇌ D-tagatose (s_4128) | cytoplasm | - | HXT15 [YDL245C] or HXT7 [YDR342C] or HXT6 [YDR343C] or HXT3 [YDR345C] or HXT13 [YEL069C] or HXT10 [YFL011W] or HXT4 [YHR092C] or HXT1 [YHR094C] or HXT5 [YHR096C] or HXT8 [YJL214W] or HXT9 [YJL219W] or HXT16 [YJR158W] or HXT2 [YMR011W] or HXT17 [YNR072W] or HXT11 [YOL156W] | -
r_4405: glycerol 1-phosphate transport | glycerol 1-phosphate (s_4049) ⇌ glycerol 1-phosphate (s_4048) | cytoplasm | - | - | -
r_4406: D-O-Phosphoserine transport in/out via proton symport | H+ (s_0796) + O-phosphonatooxy-D-serine(2-) (s_4078) ⇌ H+ (s_0794) + O-phosphonatooxy-D-serine(2-) (s_4077) | cytoplasm | - | - | -
r_4419: L-Cysteate transport via proton symport | H+ (s_0796) + L-cysteate (s_4139) ⇌ H+ (s_0794) + L-cysteate (s_4138) | cytoplasm | - | - | -
r_4421: 2-Hydroxyethanesulfonate transport via proton symport | H+ (s_0796) + 2-hydroxyethane-1-sulfonate (s_4116) ⇌ H+ (s_0794) + 2-hydroxyethane-1-sulfonate (s_4115) | cytoplasm | - | - | -
r_4422: 3-Oxalomalate transport via proton symport | H+ (s_0796) + 3-oxalomalate(3-) (s_4137) ⇌ H+ (s_0794) + 3-oxalomalate(3-) (s_4136) | cytoplasm | - | - | -
r_4427: N-Acetylmethionine transport via proton symport | H+ (s_0796) + N(alpha)-acetyl-L-methionine (s_4135) ⇌ H+ (s_0794) + N(alpha)-acetyl-L-methionine (s_4134) | cytoplasm | - | - | -
r_4428: Phosphotyrosine transport via proton symport | H+ (s_0796) + O(4)-phospho-L-tyrosine (s_4097) ⇌ H+ (s_0794) + O(4)-phospho-L-tyrosine (s_4096) | cytoplasm | - | - | -
r_4433: thymidine 3-monophosphate transport | thymidine 3'-monophosphate (s_4045) ⇌ thymidine 3'-monophosphate (s_4044) | cytoplasm | - | - | -
r_4434: thymidine 5-monophosphate transport | thymidine 5'-monophosphate (s_4047) ⇌ thymidine 5'-monophosphate (s_4046) | cytoplasm | - | - | -
r_4443: 23cGMP transport via diffusion (extracellular to periplasm) | 2',3'-cyclic GMP (s_4095) ⇌ 2',3'-cyclic GMP (s_4094) | cytoplasm | - | - | -
r_4444: D-Glycerate 2-phosphate transport in/out via proton symport | H+ (s_0796) + 2-phospho-D-glyceric acid (s_4141) ⇌ 2-phospho-D-glyceric acid (s_0188) + H+ (s_0794) | cytoplasm | - | - | -
r_4445: 3-Phospho-D-glycerate transport in/out via proton symport | H+ (s_0796) + 3-phosphonato-D-glycerate(3-) (s_4142) ⇌ 3-phosphonato-D-glycerate(3-) (s_0260) + H+ (s_0794) | cytoplasm | - | - | -
r_4446: D-glucose 1-phosphate transport via diffusion | D-glucose 1-phosphate (s_4145) ⇌ D-glucose 1-phosphate (s_0567) | cytoplasm | - | - | -
r_4447: carbamoyl phosphate nuclear transport via diffusion | carbamoyl phosphate (s_4146) ⇌ carbamoyl phosphate (s_0455) | cytoplasm | - | - | -
r_4450: O-Phospho-L-serine transport in via proton symport | H+ (s_0796) + 3-phospho-serine (s_4147) ⇌ 3-phospho-serine (s_0259) + H+ (s_0794) | cytoplasm | - | - | -
r_4451: GMP transport via proton symport | H+ (s_0796) + GMP (s_4148) ⇌ GMP (s_0782) + H+ (s_0794) | cytoplasm | - | - | -
r_4452: myo-inositol phosphate transport via diffusion (extracellular to periplasm) | myo-inositol hexakisphosphate (s_4149) ⇌ myo-inositol hexakisphosphate (s_1158) | cytoplasm | - | - | -
r_4453: D-glucose 6-phosphate transport | D-glucose 6-phosphate (s_4150) ⇌ D-glucose 6-phosphate (s_0568) | cytoplasm | - | - | -
r_4454: UMP transport | UMP (s_4151) ⇌ UMP (s_1545) | cytoplasm | - | - | -
r_4455: Phosphoenolpyruvate transport in via proton symport | H+ (s_0796) + phosphoenolpyruvate (s_4152) ⇌ H+ (s_0794) + phosphoenolpyruvate (s_1360) | cytoplasm | - | - | -
r_4456: Mannose 6-phosphate transport via diffusion (extracellular to periplasm) | D-mannose 6-phosphate (s_4153) ⇌ D-mannose 6-phosphate (s_0574) | cytoplasm | - | - | -
r_4457: O-Phosphoryl-Ethanolamine transport in via proton symport | H+ (s_0796) + O-phosphoethanolamine (s_4154) ⇌ H+ (s_0794) + O-phosphoethanolamine (s_1239) | cytoplasm | - | DNF2 [YDR093W] | -
r_4458: 6-Phospho-D-gluconate transport in/out via proton symport | H+ (s_0796) + 6-phospho-D-gluconate (s_4155) ⇌ 6-phospho-D-gluconate (s_0340) + H+ (s_0794) | cytoplasm | - | - | -
r_4459: MAN1P transport in/out via proton symport | H+ (s_0796) + D-mannose 1-phosphate (s_4156) ⇌ D-mannose 1-phosphate (s_0573) + H+ (s_0794) | cytoplasm | - | - | -
r_4460: Pyrophosphate transport in via proton symport | 2 H+ (s_0796) + diphosphate (s_4157) ⇌ diphosphate (s_0633) + 2 H+ (s_0794) | cytoplasm | - | - | -
r_4461: Choline phosphate intracellular transport | choline phosphate (s_4158) ⇌ choline phosphate (s_0514) | cytoplasm | - | - | -
r_4462: thiosulfate transport | thiosulfate (s_4159) ⇌ thiosulfate (s_4113) | cytoplasm | - | - | -
r_4463: AMP transport in/out via proton symport | H+ (s_0796) + AMP (s_4160) ⇌ AMP (s_0423) + H+ (s_0794) | cytoplasm | - | - | -
r_4464: 23cAMP transport via diffusion (extracellular to periplasm) | 2',3'-cyclic AMP (s_4161) ⇌ 2',3'-cyclic AMP (s_0131) | cytoplasm | - | - | -
r_4465: Adenosine- 2'-Monophosphate transport in via proton symport | H+ (s_0796) + adenosine 2'-phosphate (s_4162) ⇌ adenosine 2'-phosphate (s_0389) + H+ (s_0794) | cytoplasm | - | - | -
r_4466: CMP transport in/out via proton symport | H+ (s_0796) + CMP (s_4163) ⇌ CMP (s_0526) + H+ (s_0794) | cytoplasm | - | - | -
r_4467: D-glucosamine transport via diffusion (extracellular to periplasm) | D-Glucosamine (s_4164) ⇌ D-Glucosamine (s_3953) | cytoplasm | - | - | -
r_4470: Dihydroxyacetone transport via facilitated diffusion | glycerone (s_4167) ⇌ glycerone (s_0771) | cytoplasm | - | - | -
r_4475: N-acetyl-L-glutamate transport | N-acetyl-L-glutamate (s_4172) ⇌ N-acetyl-L-glutamate (s_4173) | cytoplasm | - | - | -
r_4477: Lipoamide transport via proton symport | H+ (s_0796) + lipoamide (s_4174) ⇌ H+ (s_0794) + lipoamide (s_4175) | cytoplasm | - | - | -
r_4478: L-methionine S-oxide transport via diffusion (extracellular) | L-Methionine S-oxide (s_4176) ⇌ L-Methionine S-oxide (s_3837) | cytoplasm | - | - | -
r_4480: Cysteamine transport via proton antiport | H+ (s_0796) + cysteamine (s_4074) ⇌ H+ (s_0794) + cysteamine (s_4073) | cytoplasm | - | - | -
r_4493: Acetoacetate transport via diffusion | acetoacetate (s_4133) ⇌ acetoacetate (s_4132) | cytoplasm | - | AQR1 [YNL065W] | -
r_4587: Ca(2+) transport | H+ (s_0796) + Ca(2+) (s_4199) ⇌ H+ (s_0794) + Ca(2+) (s_3880) | cytoplasm | - | SMF1 [YOL122C] | -
r_4588: chloride transport | chloride (s_4200) ⇌ chloride (s_3778) | cytoplasm | - | BOR1 [YNL275W] | -
r_4589: Cu2(+) transport | H+ (s_0796) + Cu2(+) (s_4201) ⇌ H+ (s_0794) + Cu2(+) (s_4019) | cytoplasm | - | SMF1 [YOL122C] | -
r_4590: Mn(2+) transport | H+ (s_0796) + Mn(2+) (s_4202) ⇌ H+ (s_0794) + Mn(2+) (s_3801) | cytoplasm | - | ALR1 [YOL130W] | -
r_4591: Zn(2+) transport | H+ (s_0796) + Zn(2+) (s_4203) ⇌ H+ (s_0794) + Zn(2+) (s_3822) | cytoplasm | - | ZRT1 [YGL255W] or ZRT2 [YLR130C] | -
r_4592: Mg(2+) transport | H+ (s_0796) + Mg(2+) (s_4204) ⇌ H+ (s_0794) + Mg(2+) (s_4013) | cytoplasm | - | HIP1 [YGR191W] or ALR1 [YOL130W] | -
r_4639: ethyl hexanoate transport | ethyl hexanoate (s_4221) ⇌ ethyl hexanoate (s_4226) | cytoplasm | - | - | -
r_4640: ethyl octanoate transport | ethyl octanoate (s_4222) ⇌ ethyl octanoate (s_4227) | cytoplasm | - | - | -
r_4641: ethyl butanoate transport | ethyl butanoate (s_4223) ⇌ ethyl butanoate (s_4228) | cytoplasm | - | - | -
r_4642: hexyl acetate transport | hexyl acetate (s_4224) → hexyl acetate (s_4229) | cytoplasm | - | - | -
r_4643: ethyl decanoate transport | ethyl decanoate (s_4225) → ethyl decanoate (s_4230) | cytoplasm | - | - | -
r_4656: propanal transport, cytosol | propanal (s_4232) ⇌ propanal (s_4236) | cytoplasm | - | - | -
r_4657: 1-propyl alcohol transport, cytosol | propanol (s_4233) ⇌ propanol (s_4237) | cytoplasm | - | - | -
r_4665: methional transport, cytosol | methional (s_4238) ⇌ methional (s_4242) | cytoplasm | - | - | -
r_4666: methionol transport, cytosol | methionol (s_4239) ⇌ methionol (s_4243) | cytoplasm | - | - | -
r_4674: (4-hydroxyphenyl)acetaldehyde transport, cytosol | (4-hydroxyphenyl)acetaldehyde (s_4244) ⇌ (4-hydroxyphenyl)acetaldehyde (s_4248) | cytoplasm | - | - | -
r_4675: tyrosol transport, cytosol | tyrosol (s_4245) ⇌ tyrosol (s_4249) | cytoplasm | - | - | -
r_4688: tyrosyl acetate transport | tyrosyl acetate (s_4254) → tyrosyl acetate (s_4255) | cytoplasm | - | - | -
r_4691: methionyl acetate transport | methionyl acetate (s_4256) → methionyl acetate (s_4257) | cytoplasm | - | - | -
r_4694: propyl acetate transport | propyl acetate (s_4258) → propyl acetate (s_4259) | cytoplasm | - | - | -
r_4698: ethyl propionate transport | ethyl propionate (s_4261) → ethyl propionate (s_4262) | cytoplasm | - | AQR1 [YNL065W] or JEN1 [YKL217W] | -
r_4726: ethyl-(2S)-lactate transport | ethyl (2S)-lactate (s_4271) ⇌ ethyl (2S)-lactate (s_4270) | cytoplasm | - | - | -
r_4728: ethyl-(2R)-lactate transport | ethyl (2R)-lactate (s_4273) ⇌ ethyl (2R)-lactate (s_4272) | cytoplasm | - | - | -
r_4730: diethyl-succinate transport | diethyl succinate (s_4274) ⇌ diethyl succinate (s_4275) | cytoplasm | - | - | -
r_4732: monoethyl-succinate transport | monoethyl succinate (s_4276) ⇌ monoethyl succinate (s_4277) | cytoplasm | - | - | -
r_4734: ethyl-benzoate transport | ethyl benzoate (s_4278) ⇌ ethyl benzoate (s_4279) | cytoplasm | - | - | -
r_4736: ethyl-pyruvate transport | ethyl pyruvate (s_4280) ⇌ ethyl pyruvate (s_4281) | cytoplasm | - | - | -
r_4738: benzyl-acetate transport | benzyl acetate (s_4288) ⇌ benzyl acetate (s_4289) | cytoplasm | - | - | -
r_4740: ethyl-isobutyrate transport | ethyl isobutyrate (s_4286) ⇌ ethyl isobutyrate (s_4287) | cytoplasm | - | - | -
r_4742: ethyl-2-methylbutyrate transport | ethyl 2-methylbutyrate (s_4283) ⇌ ethyl 2-methylbutyrate (s_4284) | cytoplasm | - | - | -